Pathway: Sulfur cycle - Thermococcus profundus
KEGG pathway tprf01320
Organism: Thermococcus profundus (Prokaryotes > Archaea > Methanobacteriota > Thermococcus)
Projected from a reference pathway through KEGG orthologs, so not all of it need apply to this organism.
Class: Pathway map

Reactions:
* 3'-Phosphoadenylyl sulfate => Sulfite. Thioredoxin + 3'-Phosphoadenylyl sulfate <=> Thioredoxin disulfide + Sulfite + Adenosine 3',5'-bisphosphate (R02021, EC 1.8.4.8). Catalysed by phosphoadenosine phosphosulfate reductase: A3L09_09550.
* Links Hydrogen sulfide and Sulfur. Hydrogen sulfide + NAD+ <=> Sulfur + NADH + H+ (R10419, EC 1.8.1.18). Catalysed by CoA-dependent NAD(P)H sulfur oxidoreductase: A3L09_04710.
* Links Hydrogen sulfide and Sulfur. Hydrogen sulfide + NADP+ <=> Sulfur + NADPH + H+ (R10438, EC 1.8.1.18). Catalysed by CoA-dependent NAD(P)H sulfur oxidoreductase: A3L09_04710.

Modules complete in this genome:
* Sulfur reduction, sulfur => sulfide (M00986)
